De Novo Triacylglycerol Biosynthesis TG(20:0/20:4(5Z,8Z,11Z,14Z)/20:5(5Z,8Z,11Z,14Z,17Z)) (SMP0086365, PW087384)

Organism: Caenorhabditis elegans
Category: Metabolite Pathway / Metabolic

Summary:
A triglyceride (TG, triacylglycerol, TAG, or triacylglyceride) is an ester derived from glycerol and three fatty acids. Triglycerides are the main constituents of body fat in humans and other animals, as well as vegetable fat (Wikipedia). De novo biosynthesis of triglycerides is also known as the phosphatidic acid pathway. All membrane-localized enzymes are coloured dark green in the image. First, dihydroxyacetone phosphate (or glycerone phosphate) from glycolysis is used by the cytoplasmic enzyme glycerol-3-phosphate dehydrogenase [NAD(+)] to synthesize sn-glycerol 3-phosphate. Second, the mitochondrial outer membrane enzyme glycerol-3-phosphate acyltransferase esterifies an acyl-group to the sn-1 position of sn-glycerol 3-phosphate to form 1-acyl-sn-glycerol 3-phosphate (lysophosphatidic acid or LPA). The next three steps are localized to the endoplasmic reticulum membrane. The enzyme 1-acyl-sn-glycerol-3-phosphate acyltransferase converts LPA into phosphatidic acid (1,2-diacyl-sn-glycerol 3-phosphate) by esterifying an acyl-group to the sn-2 position of the glycerol backbone. Next, phosphatidate phosphatase catalyzes the conversion of phosphatidic acid into diacylglycerol. Last, the enzyme diacylglycerol O-acyltransferase synthesizes triacylglycerol from diacylglycerol and a fatty acyl-CoA.

Steps:
1. NADH + Dihydroxyacetone phosphate + Hydrogen Ion => NAD + Glycerol 3-phosphate; catalysed by Glycerol-3-phosphate dehydrogenase [NAD(+)], cytoplasmic (gpdh-2)
2. Eicosanoyl-CoA + Glycerol 3-phosphate => Coenzyme A + LPA(20:0/0:0); catalysed by Probable glycerol-3-phosphate acyltransferase, mitochondrial (acl-6)
3. Transport: LPA(20:0/0:0) [Mitochondrial Outer Membrane] => LPA(20:0/0:0) [Endoplasmic Reticulum Membrane]
4. LPA(20:0/0:0) + Arachidonyl-CoA => Coenzyme A + PA(20:0/20:4(5Z,8Z,11Z,14Z)); catalysed by Putative 1-acyl-sn-glycerol-3-phosphate acyltransferase acl-1 (acl-1)
5. Water + PA(20:0/20:4(5Z,8Z,11Z,14Z)) => DG(20:0/20:4(5Z,8Z,11Z,14Z)/0:0) + Phosphate; catalysed by LiPIN (Mammalian lipodystrophy associated) homolog (lpin-1)
6. Eicosapentaenoyl-CoA + DG(20:0/20:4(5Z,8Z,11Z,14Z)/0:0) => Coenzyme A + TG(20:0/20:4(5Z,8Z,11Z,14Z)/20:5(5Z,8Z,11Z,14Z,17Z)); catalysed by O-acyltransferase (mboa-2)

Linked pathways:
Glycolysis via Dihydroxyacetone phosphate

Proteins:
Probable glycerol-3-phosphate dehydrogenase 2 (gpdh-2, P34517); O-acyltransferase (mboa-2, Q9NCE1); LiPIN (Mammalian lipodystrophy associated) homolog (lpin-1, Q9XXT5); Putative 1-acyl-sn-glycerol-3-phosphate acyltransferase acl-1 (acl-1, Q93841); Probable glycerol-3-phosphate acyltransferase, mitochondrial (acl-6, Q22949)

Metabolites:
Arachidonyl-CoA; Coenzyme A; DG(20:0/20:4(5Z,8Z,11Z,14Z)/0:0); Dihydroxyacetone phosphate; Eicosanoyl-CoA; Eicosapentaenoyl-CoA; Glycerol 3-phosphate; Hydrogen Ion; LPA(20:0/0:0); NAD; NADH; PA(20:0/20:4(5Z,8Z,11Z,14Z)); Phosphate; TG(20:0/20:4(5Z,8Z,11Z,14Z)/20:5(5Z,8Z,11Z,14Z,17Z)); Water

References:
PMID 8944226, PMID 28978773, PMID 26121959, PMID 7906398, PMID 9851916, PMID 11171173